Organism: Rattus norvegicus
Category: Metabolic

Steps
1. NADH + Dihydroxyacetone phosphate + Hydrogen Ion => NAD + Glycerol 3-phosphate; catalysed by Glycerol-3-phosphate dehydrogenase [NAD(+)], cytoplasmic (Gpd1l)
2. alpha-Linolenoyl-CoA + Glycerol 3-phosphate => Coenzyme A + LPA(18:3(9Z,12Z,15Z)/0:0); catalysed by Glycerol-3-phosphate acyltransferase 2, mitochondrial (Gpat2)
3. Transport: LPA(18:3(9Z,12Z,15Z)/0:0) [Mitochondrial Outer Membrane] => LPA(18:3(9Z,12Z,15Z)/0:0) [Endoplasmic Reticulum Membrane]
4. Eicosapentaenoyl-CoA + LPA(18:3(9Z,12Z,15Z)/0:0) => Coenzyme A + PA(18:3(9Z,12Z,15Z)/20:5(5Z,8Z,11Z,14Z,17Z)); catalysed by 1-acylglycerol-3-phosphate O-acyltransferase 1
5. Water + PA(18:3(9Z,12Z,15Z)/20:5(5Z,8Z,11Z,14Z,17Z)) => DG(18:3(9Z,12Z,15Z)/20:5(5Z,8Z,11Z,14Z,17Z)/0:0) + Phosphate; catalysed by Lipin 2
6. Tetracosanoyl-CoA + DG(18:3(9Z,12Z,15Z)/20:5(5Z,8Z,11Z,14Z,17Z)/0:0) => Coenzyme A + TG(18:3(9Z,12Z,15Z)/20:5(5Z,8Z,11Z,14Z,17Z)/24:0); catalysed by Diacylglycerol O-acyltransferase (Dgat1)

Linked pathways
Glycolysis via Dihydroxyacetone phosphate

Proteins
Glycerol-3-phosphate dehydrogenase [NAD(+)] (Gpd1l, D3ZAP9); Glycerol-3-phosphate acyltransferase 2, mitochondrial (Gpat2, D3ZI76); 1-acylglycerol-3-phosphate O-acyltransferase 1; Lipin 2; Diacylglycerol O-acyltransferase 1 (Dgat1, Q9ERM3)

Metabolites
Coenzyme A; DG(18:3(9Z,12Z,15Z)/20:5(5Z,8Z,11Z,14Z,17Z)/0:0); Dihydroxyacetone phosphate; Eicosapentaenoyl-CoA; Glycerol 3-phosphate; Hydrogen Ion; LPA(18:3(9Z,12Z,15Z)/0:0); NAD; NADH; PA(18:3(9Z,12Z,15Z)/20:5(5Z,8Z,11Z,14Z,17Z)); Phosphate; TG(18:3(9Z,12Z,15Z)/20:5(5Z,8Z,11Z,14Z,17Z)/24:0); Tetracosanoyl-CoA; Water; alpha-Linolenoyl-CoA

Summary
A triglyceride (TG, triacylglycerol, TAG, or triacylglyceride) is an ester derived from glycerol and three fatty acids. Triglycerides are the main constituents of body fat in humans and other animals, as well as vegetable fat. They are also present in the blood to enable the bidirectional transference of adipose fat and blood glucose from the liver, and are a major component of human skin oils (Wikipedia). De novo biosynthesis of triglycerides is also known as the phosphatidic acid pathway, and it is mainly associated with the liver and adipose tissue. All membrane-localized enzymes are coloured dark green in the image. First, dihydroxyacetone phosphate (or glycerone phosphate) from glycolysis is used by the cytosolic enzyme glycerol-3-phosphate dehydrogenase [NAD(+)] to synthesize sn-glycerol 3-phosphate. Second, the mitochondrial outer membrane enzyme glycerol-3-phosphate acyltransferase esterifies an acyl-group to the sn-1 position of sn-glycerol 3-phosphate to form 1-acyl-sn-glycerol 3-phosphate (lysophosphatidic acid or LPA). The next three steps are localized to the endoplasmic reticulum membrane. The enzyme 1-acyl-sn-glycerol-3-phosphate acyltransferase converts LPA into phosphatidic acid (1,2-diacyl-sn-glycerol 3-phosphate) by esterifying an acyl-group to the sn-2 position of the glycerol backbone. Next, magnesium-dependent phosphatidate phosphatase catalyzes the conversion of phosphatidic acid into diacylglycerol. Last, the enzyme diacylglycerol O-acyltransferase synthesizes triacylglycerol from diacylglycerol and a fatty acyl-CoA.

Pathway: De Novo Triacylglycerol Biosynthesis TG(18:3(9Z,12Z,15Z)/20:5(5Z,8Z,11Z,14Z,17Z)/24:0) (SMP0091238, PW092258)